# Peptidoglycan biosynthesis - Streptococcus mutans GS-5 (serotype c)
KEGG pathway smut00550
Organism: Streptococcus mutans GS-5 (serotype c) (Prokaryotes > Bacteria > Bacilli > Streptococcus)
Genes are placed on KEGG's reference pathway by orthology. The organism may not use every step.
Class: Metabolism > Glycan biosynthesis and metabolism

[Reactions]
- UDP-N-acetyl-alpha-D-glucosamine => UDP-N-acetyl-3-(1-carboxyvinyl)-D-glucosamine. Phosphoenolpyruvate + UDP-N-acetyl-alpha-D-glucosamine <=> UDP-N-acetyl-3-(1-carboxyvinyl)-D-glucosamine + Orthophosphate (R00660, EC 2.5.1.7). Catalysed by UDP-N-acetylglucosamine 1-carboxyvinyltransferase: SMUGS5_06865, SMUGS5_07075.
- UDP-N-acetyl-3-(1-carboxyvinyl)-D-glucosamine => UDP-N-acetylmuramate. UDP-N-acetylmuramate + NAD+ <=> UDP-N-acetyl-3-(1-carboxyvinyl)-D-glucosamine + NADH + H+ (R03191, EC 1.3.1.98). Catalysed by UDP-N-acetylmuramate dehydrogenase: murB (SMUGS5_04300).
- UDP-N-acetylmuramate => UDP-N-acetylmuramoyl-L-alanine. ATP + UDP-N-acetylmuramate + L-Alanine <=> ADP + Orthophosphate + UDP-N-acetylmuramoyl-L-alanine (R03193, EC 6.3.2.8). Catalysed by UDP-N-acetylmuramate--alanine ligase: murC (SMUGS5_07835).
- UDP-N-acetylmuramoyl-L-alanine => UDP-N-acetylmuramoyl-L-alanyl-D-glutamate. ATP + UDP-N-acetylmuramoyl-L-alanine + D-Glutamate <=> ADP + Orthophosphate + UDP-N-acetylmuramoyl-L-alanyl-D-glutamate (R02783, EC 6.3.2.9). Catalysed by UDP-N-acetylmuramoylalanine--D-glutamate ligase: murD (SMUGS5_02405).
- UDP-N-acetylmuramoyl-L-alanyl-D-glutamate => UDP-N-acetylmuramoyl-L-alanyl-gamma-D-glutamyl-L-lysine. ATP + UDP-N-acetylmuramoyl-L-alanyl-D-glutamate + L-Lysine <=> ADP + Orthophosphate + UDP-N-acetylmuramoyl-L-alanyl-gamma-D-glutamyl-L-lysine (R02786, EC 6.3.2.7). Catalysed by UDP-N-acetylmuramoyl-L-alanyl-D-glutamate-L-lysine ligase: SMUGS5_07580.
- UDP-N-acetylmuramoyl-L-alanyl-gamma-D-glutamyl-L-lysine + D-Alanyl-D-alanine => UDPMurNAc(oyl-L-Ala-D-gamma-Glu-L-Lys-D-Ala-D-Ala). ATP + UDP-N-acetylmuramoyl-L-alanyl-gamma-D-glutamyl-L-lysine + D-Alanyl-D-alanine <=> ADP + Orthophosphate + UDPMurNAc(oyl-L-Ala-D-gamma-Glu-L-Lys-D-Ala-D-Ala) (R04573, EC 6.3.2.10). Catalysed by UDP-N-acetylmuramoyl-tripeptide--D-alanyl-D-alanine ligase: SMUGS5_02650.
- UDPMurNAc(oyl-L-Ala-D-gamma-Glu-L-Lys-D-Ala-D-Ala) + di-trans,poly-cis-Undecaprenyl phosphate => MurAc(oyl-L-Ala-D-gamma-Glu-L-Lys-D-Ala-D-Ala)-diphospho-undecaprenol. UDPMurNAc(oyl-L-Ala-D-gamma-Glu-L-Lys-D-Ala-D-Ala) + di-trans,poly-cis-Undecaprenyl phosphate <=> UMP + MurAc(oyl-L-Ala-D-gamma-Glu-L-Lys-D-Ala-D-Ala)-diphospho-undecaprenol (R05629, EC 2.7.8.13). Catalysed by phospho-N-acetylmuramoyl-pentapeptide-transferase: mraY (SMUGS5_01965).
- MurAc(oyl-L-Ala-D-gamma-Glu-L-Lys-D-Ala-D-Ala)-diphospho-undecaprenol => Undecaprenyl-diphospho-N-acetylmuramoyl-(N-acetylglucosamine)-L-alanyl-gamma-D-glutamyl-L-lysyl-D-alanyl-D-alanine. MurAc(oyl-L-Ala-D-gamma-Glu-L-Lys-D-Ala-D-Ala)-diphospho-undecaprenol + UDP-N-acetyl-alpha-D-glucosamine <=> Undecaprenyl-diphospho-N-acetylmuramoyl-(N-acetylglucosamine)-L-alanyl-gamma-D-glutamyl-L-lysyl-D-alanyl-D-alanine + UDP (R05662, EC 2.4.1.227). Catalysed by UDP-N-acetylglucosamine--N-acetylmuramyl-(pentapeptide) pyrophosphoryl-undecaprenol N-acetylglucosamine transferase: murG (SMUGS5_02410).
- Undecaprenyl-diphospho-N-acetylmuramoyl-(N-acetylglucosamine)-L-alanyl-gamma-D-glutamyl-L-lysyl-D-alanyl-D-alanine => Undecaprenyl-diphospho-N-acetylmuramoyl-(N-acetylglucosamine)-L-alanyl-D-isoglutaminyl-L-lysyl-D-alanyl-D-alanine. ATP + Undecaprenyl-diphospho-N-acetylmuramoyl-(N-acetylglucosamine)-L-alanyl-gamma-D-glutamyl-L-lysyl-D-alanyl-D-alanine + Ammonia <=> ADP + Orthophosphate + Undecaprenyl-diphospho-N-acetylmuramoyl-(N-acetylglucosamine)-L-alanyl-D-isoglutaminyl-L-lysyl-D-alanyl-D-alanine (R05030, EC 6.3.5.13). Catalysed by lipid II isoglutaminyl synthase (glutamine-hydrolysing): SMUGS5_06385; lipid II isoglutaminyl synthase (glutamine-hydrolysing): SMUGS5_06380.
- Undecaprenyl-diphospho-N-acetylmuramoyl-(N-acetylglucosamine)-L-alanyl-gamma-D-glutamyl-L-lysyl-D-alanyl-D-alanine => Undecaprenyl-diphospho-N-acetylmuramoyl-(N-acetylglucosamine)-L-alanyl-gamma-D-glutamyl-L-lysyl-(L-alanyl)-D-alanyl-D-alanine. L-Alanyl-tRNA + Undecaprenyl-diphospho-N-acetylmuramoyl-(N-acetylglucosamine)-L-alanyl-gamma-D-glutamyl-L-lysyl-D-alanyl-D-alanine <=> tRNA(Ala) + Undecaprenyl-diphospho-N-acetylmuramoyl-(N-acetylglucosamine)-L-alanyl-gamma-D-glutamyl-L-lysyl-(L-alanyl)-D-alanyl-D-alanine (R08779, EC 2.3.2.10). Catalysed by serine/alanine adding enzyme: SMUGS5_03160.
- Undecaprenyl-diphospho-N-acetylmuramoyl-(N-acetylglucosamine)-L-alanyl-gamma-D-glutamyl-L-lysyl-(L-alanyl)-D-alanyl-D-alanine => Undecaprenyl-diphospho-N-acetylmuramoyl-(N-acetylglucosamine)-L-alanyl-gamma-D-glutamyl-L-lysyl-(L-alanyl-L-alanyl)-D-alanyl-D-alanine. L-Alanyl-tRNA + Undecaprenyl-diphospho-N-acetylmuramoyl-(N-acetylglucosamine)-L-alanyl-gamma-D-glutamyl-L-lysyl-(L-alanyl)-D-alanyl-D-alanine <=> tRNA(Ala) + Undecaprenyl-diphospho-N-acetylmuramoyl-(N-acetylglucosamine)-L-alanyl-gamma-D-glutamyl-L-lysyl-(L-alanyl-L-alanyl)-D-alanyl-D-alanine (R08780, EC 2.3.2.-). Catalysed by alanine adding enzyme: SMUGS5_03155.
- UDP-N-acetylmuramoyl-L-alanyl-gamma-D-glutamyl-meso-2,6-diaminopimelate + D-Alanyl-D-alanine => UDP-N-acetylmuramoyl-L-alanyl-D-glutamyl-6-carboxy-L-lysyl-D-alanyl-D-alanine. ATP + UDP-N-acetylmuramoyl-L-alanyl-gamma-D-glutamyl-meso-2,6-diaminopimelate + D-Alanyl-D-alanine <=> ADP + Orthophosphate + UDP-N-acetylmuramoyl-L-alanyl-D-glutamyl-6-carboxy-L-lysyl-D-alanyl-D-alanine (R04617, EC 6.3.2.10). Catalysed by UDP-N-acetylmuramoyl-tripeptide--D-alanyl-D-alanine ligase: SMUGS5_02650.
- UDP-N-acetylmuramoyl-L-alanyl-D-glutamyl-6-carboxy-L-lysyl-D-alanyl-D-alanine + di-trans,poly-cis-Undecaprenyl phosphate => Undecaprenyl-diphospho-N-acetylmuramoyl-L-alanyl-D-glutamyl-meso-2,6-diaminopimeloyl-D-alanyl-D-alanine. UDP-N-acetylmuramoyl-L-alanyl-D-glutamyl-6-carboxy-L-lysyl-D-alanyl-D-alanine + di-trans,poly-cis-Undecaprenyl phosphate <=> UMP + Undecaprenyl-diphospho-N-acetylmuramoyl-L-alanyl-D-glutamyl-meso-2,6-diaminopimeloyl-D-alanyl-D-alanine (R05630, EC 2.7.8.13). Catalysed by phospho-N-acetylmuramoyl-pentapeptide-transferase: mraY.
- Undecaprenyl-diphospho-N-acetylmuramoyl-L-alanyl-D-glutamyl-meso-2,6-diaminopimeloyl-D-alanyl-D-alanine => Undecaprenyl-diphospho-N-acetylmuramoyl-(N-acetylglucosamine)-L-alanyl-D-glutamyl-meso-2,6-diaminopimeloyl-D-alanyl-D-alanine. Undecaprenyl-diphospho-N-acetylmuramoyl-L-alanyl-D-glutamyl-meso-2,6-diaminopimeloyl-D-alanyl-D-alanine + UDP-N-acetyl-alpha-D-glucosamine <=> Undecaprenyl-diphospho-N-acetylmuramoyl-(N-acetylglucosamine)-L-alanyl-D-glutamyl-meso-2,6-diaminopimeloyl-D-alanyl-D-alanine + UDP (R05032, EC 2.4.1.227). Catalysed by UDP-N-acetylglucosamine--N-acetylmuramyl-(pentapeptide) pyrophosphoryl-undecaprenol N-acetylglucosamine transferase: murG.
- UDP-N-acetyl-3-(1-carboxyvinyl)-D-glucosamine => UDP-N-acetylmuramate. UDP-N-acetylmuramate + NADP+ <=> UDP-N-acetyl-3-(1-carboxyvinyl)-D-glucosamine + NADPH + H+ (R03192, EC 1.3.1.98). Catalysed by UDP-N-acetylmuramate dehydrogenase: murB.
- D-Alanine <=> D-Alanyl-D-alanine. ATP + 2 D-Alanine <=> ADP + Orthophosphate + D-Alanyl-D-alanine (R01150, EC 6.3.2.4). Catalysed by D-alanine-D-alanine ligase: SMUGS5_02635.
- di-trans,poly-cis-Undecaprenol => di-trans,poly-cis-Undecaprenyl phosphate. ATP + di-trans,poly-cis-Undecaprenol <=> ADP + di-trans,poly-cis-Undecaprenyl phosphate (R05626, EC 2.7.1.66). Catalysed by undecaprenol kinase: SMUGS5_07280.
- trans,trans-Farnesyl diphosphate => di-trans,poly-cis-Undecaprenyl diphosphate. trans,trans-Farnesyl diphosphate + 8 Isopentenyl diphosphate <=> di-trans,poly-cis-Undecaprenyl diphosphate + 8 Diphosphate (R06447, EC 2.5.1.31). Catalysed by undecaprenyl diphosphate synthase: SMUGS5_08075.
- di-trans,poly-cis-Undecaprenyl diphosphate => di-trans,poly-cis-Undecaprenyl phosphate. di-trans,poly-cis-Undecaprenyl diphosphate + H2O <=> di-trans,poly-cis-Undecaprenyl phosphate + Orthophosphate (R05627, EC 3.6.1.27). Catalysed by undecaprenyl-diphosphatase: SMUGS5_00950.

[Other genes on the map]
- SMUGS5_02015: penicillin-binding protein 1a [K05366; EC 2.4.99.28, 3.4.16.4]
- SMUGS5_08770: penicillin-binding protein 2A [K12555; EC 2.4.99.28, 3.4.16.4]
- SMUGS5_03140: cell division protein [K03588; EC 2.4.99.28]
- SMUGS5_05725: putative cell division protein [K05837; EC 2.4.99.28]
- SMUGS5_00995: D-alanyl-D-alanine carboxypeptidase [K07258; EC 3.4.16.4]
- SMUGS5_00320: putative D-alanyl-D-alanine carboxypeptidase [K07260; EC 3.4.17.14]
- SMUGS5_02675: putative 40 kDa cell wall protein precursor [K07260; EC 3.4.17.14]
- SMUGS5_08955: membrane carboxypeptidase, penicillin-binding protein 1b [K03693]
- SMUGS5_02625: penicillin-binding protein 2B [K00687]
- SMUGS5_01960: penicillin-binding protein 2X [K12556]
